AGORA2 Dialister microaerophilus UPII 345 E: Vitamin B2 metabolism
Organism: Dialister microaerophilus UPII 345 E
11 reactions and 6 genes.

1. 3,4-Dihydroxy-2-butanone-4-phosphate synthase, EC 4.1.99.12
   D-ribulose 5-phosphate(2-) -> 3,4-dihydroxy-2-butanone 4-phosphate + Formate + H+  (cytosol)

2. riboflavin synthase, EC 2.5.1.9
   4-(1-D-Ribitylamino)-5-aminouracil + 3,4-dihydroxy-2-butanone 4-phosphate -> 6,7-Dimethyl-8-(1-D-ribityl)lumazine + 2 H2O + phosphate  (cytosol)
   Genes: HMPREF9220_RS01500

3. riboflavin synthase, EC 2.5.1.9
   2 6,7-Dimethyl-8-(1-D-ribityl)lumazine -> 4-(1-D-Ribitylamino)-5-aminouracil + Riboflavin  (cytosol)
   Genes: HMPREF9220_RS01510

4. Riboflavin Kinase, EC 2.7.1.26
   ATP + Riboflavin -> ADP + FMN + H+  (cytosol)
   Genes: HMPREF9220_RS06365 and HMPREF9220_RS06365

5. FMN Adenylyltransferase, EC 2.7.7.2
   ATP + FMN + H+ -> FAD + Diphosphate  (cytosol)
   Genes: HMPREF9220_RS06365 and HMPREF9220_RS06365

6. Ferroxidase, EC 1.16.3.1
   4 Fe2+ + 4 H+ + O2 -> 4 Fe3+ + 2 H2O  (cytosol)
   Genes: HMPREF9220_RS03825

7. GTP cyclohydrolase II, EC 3.5.4.25
   GTP + 3 H2O -> 2,5-Diamino-6-hydroxy-4-(5-phosphoribosylamino)-pyrimidine + Formate + 2 H+ + Diphosphate  (cytosol)

8. diaminohydroxyphosphoribosylaminopyrimidine deaminase, EC 3.5.4.26
   2,5-Diamino-6-hydroxy-4-(5-phosphoribosylamino)-pyrimidine + H2O + H+ -> 5-Amino-6-(5-phosphoribosylamino)uracil + Ammonium  (cytosol)
   Genes: HMPREF9220_RS01515 and HMPREF9220_RS01515

9. 5-amino-6-(5-phosphoribosylamino)uracil reductase, EC 1.1.1.193
   5-Amino-6-(5-phosphoribosylamino)uracil + H+ + NADPH -> 5-Amino-6-(5-phosphoribitylamino)uracil + NADP+  (cytosol)
   Genes: HMPREF9220_RS01515

10. pyrimidine phosphatase, EC 3.1.3.-
   5-Amino-6-(5-phosphoribitylamino)uracil + H2O -> 4-(1-D-Ribitylamino)-5-aminouracil + phosphate  (cytosol)

11. GTP diphosphokinase, EC 2.7.6.5
   ATP + GTP -> AMP + Guanosine 3-diphosphate 5-triphosphate + H+  (cytosol)
   Genes: HMPREF9220_RS03050